azospira_genomic (mishakula-group/community_sampling): Reactions with no subsystem (part 13 of 13)
Organism: an organism or community that the file does not name
112 reactions and 126 genes.

reaction | equation | compartment | EC | gene rule | PMID
agri_rxn08454_c0: fatty-acid-CoA ligase (octadecanoate transport via vectoral Co-A coupling) | ocdca0 [agri_e] + 0.01 agri_rxn08454_c0 upper bound [fraction_reaction] + ATP0 [agri_c] + CoA0 [agri_c] + H+0 [agri_e] -> PPi0 [agri_c] + 2 H+0 [agri_c] + AMP0 [agri_c] + strcoa0 [agri_c] | several | 6.2.1.2, 6.2.1.3 | agri_NZ_CP026363_1_2911212_2912675 or agri_NZ_CP026363_1_3367110_3365542 or agri_NZ_CP026363_1_3782193_3780637 or agri_NZ_CP026363_1_4190203_4188572 or agri_NZ_CP026363_1_4273794_4272280 | -
agri_rxn08455_c0: fatty-acid-CoA ligase (octadecenoate transport via vectoral Co-A coupling) | octadecenoate0 [agri_e] + 0.01 agri_rxn08455_c0 upper bound [fraction_reaction] + ATP0 [agri_c] + CoA0 [agri_c] + H+0 [agri_e] -> Octadecenoyl-CoA0 [agri_c] + PPi0 [agri_c] + H+0 [agri_c] + AMP0 [agri_c] | several | 6.2.1.2, 6.2.1.3 | agri_NZ_CP026363_1_2911212_2912675 or agri_NZ_CP026363_1_3367110_3365542 or agri_NZ_CP026363_1_3782193_3780637 or agri_NZ_CP026363_1_4190203_4188572 or agri_NZ_CP026363_1_4273794_4272280 | -
agri_rxn08456_c0: fatty-acid-CoA ligase (hexanoate transport via vectoral Co-A coupling) | Hexanoate0 [agri_e] + 0.01 agri_rxn08456_c0 upper bound [fraction_reaction] + ATP0 [agri_c] + CoA0 [agri_c] + H+0 [agri_e] -> PPi0 [agri_c] + 2 H+0 [agri_c] + AMP0 [agri_c] + Hexanoyl-CoA0 [agri_c] | several | 6.2.1.2, 6.2.1.3 | agri_NZ_CP026363_1_2911212_2912675 or agri_NZ_CP026363_1_3367110_3365542 or agri_NZ_CP026363_1_3782193_3780637 or agri_NZ_CP026363_1_4190203_4188572 or agri_NZ_CP026363_1_4273794_4272280 | -
agri_rxn08457_c0: fatty-acid-CoA ligase (octanoate transport via vectoral Co-A coupling) | octanoate0 [agri_e] + 0.01 agri_rxn08457_c0 upper bound [fraction_reaction] + ATP0 [agri_c] + CoA0 [agri_c] + H+0 [agri_e] -> PPi0 [agri_c] + 2 H+0 [agri_c] + AMP0 [agri_c] + Octanoyl-CoA0 [agri_c] | several | 6.2.1.2, 6.2.1.3 | agri_NZ_CP026363_1_2911212_2912675 or agri_NZ_CP026363_1_3367110_3365542 or agri_NZ_CP026363_1_3782193_3780637 or agri_NZ_CP026363_1_4190203_4188572 or agri_NZ_CP026363_1_4273794_4272280 | -
agri_rxn10578_c0: Na+/K+-exchanging ATPase | 0.01 agri_rxn10578_c0 upper bound [fraction_reaction] + H2O0 [agri_c] + ATP0 [agri_c] + Na+0 [agri_c] + K+0 [agri_e] -> Phosphate0 [agri_c] + H+0 [agri_c] + ADP0 [agri_c] + Na+0 [agri_e] + K+0 [agri_c] | several | - | agri_NZ_CP026363_1_108270_105616 or agri_NZ_CP026363_1_122462_120513 | -
agri_rxn90115_agri_c0_agri_c: asparaginyl-tRNA synthase (glutamine-hydrolysing) | 0.01 agri_rxn90115_agri_c0_agri_c upper bound [fraction_reaction] + 2 H2O0 [agri_c] + ATP0 [agri_c] + L-Glutamine0 [agri_c] + Asp-tRNA(Asn)0 [agri_c] -> Phosphate0 [agri_c] + 2 H+0 [agri_c] + ADP0 [agri_c] + L-Glutamate0 [agri_c] + L-Asparagine0 [agri_c] + tRNA(Asn)0 [agri_c] | several | 6.3.5.6 | agri_NZ_CP026363_1_5166679_5165264 and agri_NZ_CP026363_1_5168160_5166703 | -
agri_rxn00082_agri_c0_agri_c: N-(omega)-Hydroxyarginine,NADPH:oxygen oxidoreductase | 2 N-(omega)-Hydroxyarginine0 [agri_c] + 0.01 agri_rxn00082_agri_c0_agri_c upper bound [fraction_reaction] + 2 O20 [agri_c] + NADPH0 [agri_c] -> 2 Citrulline0 [agri_c] + 2 NO0 [agri_c] + 2 H2O0 [agri_c] + H+0 [agri_c] + NADP0 [agri_c] | several | 1.14.13.39 | agri_NZ_CP026363_1_3888664_3887696 | -
agri_rxn00399_agri_c0_agri_c: L-Arginine,NADPH:oxygen oxidoreductase (nitric-oxide-forming) | 0.01 agri_rxn00399_agri_c0_agri_c upper bound [fraction_reaction] + 3 O20 [agri_c] + NADPH0 [agri_c] + 2 L-Arginine0 [agri_c] -> 2 H2O0 [agri_c] + H+0 [agri_c] + NADP0 [agri_c] + 2 Citrulline0 [agri_c] + 2 NO0 [agri_c] | several | 1.14.13.39 | agri_NZ_CP026363_1_3888664_3887696 | -
agri_rxn05927_agri_c0_agri_c: 2.8.1.6-RXN | S0 [agri_c] + 0.01 agri_rxn05927_agri_c0_agri_c upper bound [fraction_reaction] + 2 S-Adenosyl-L-methionine0 [agri_c] + Dethiobiotin0 [agri_c] + 2 Reducedferredoxin0 [agri_c] -> 2 5'-Deoxyadenosine0 [agri_c] + 2 L-Methionine0 [agri_c] + BIOT0 [agri_c] + 2 Oxidizedferredoxin0 [agri_c] | several | 2.8.1.6 | agri_NZ_CP026363_1_1000483_1001439 | -
abundance_reaction: Abundance Reaction | -> 0.8 Fraction Biomass Metabolite of capsulatus + 0.1 Fraction Biomass Metabolite of agri + 0.1 Fraction Biomass Metabolite of oryzae | fraction_reaction | - | - | -
capsulatus_ACCOAC_1_capsulatus_c: Acetyl-CoA carboxylase (biotin-dependent) | Carboxybiotinarboxylarrier protein + acetyl-CoA(4-) -> Holo-[carboxylase] + malonyl-CoA(5-) | capsulatus_c | - | capsulatus_MCA1045 or capsulatus_MCA1046 or capsulatus_MCA1804 or capsulatus_MCA2493 | - Closed in the default model.
capsulatus_BTNC_capsulatus_c: Biotin carboxylase | ATP + Holo-[carboxylase] + bicarbonate -> ADP + Carboxybiotinarboxylarrier protein + H(+) + phosphate | capsulatus_c | - | capsulatus_MCA1046 or capsulatus_MCA1045 or capsulatus_MCA1804 or capsulatus_MCA2493 | - Closed in the default model.
capsulatus_HAORipp: Hydroxylamine oxydoreductase | 2 ferricytochrome c + H2O + hydroxylamine -> 2 ferrocytochrome c + 5 H(+) + nitrite | capsulatus_p | - | capsulatus_MCA0955 and capsulatus_MCA0956 | - Closed in the default model.
capsulatus_PMMODCipp: particulate Methane Monooxygenase - Direct Coupling | methane + 2 ferrocytochrome c + 2 H(+) + dioxygen -> 2 ferricytochrome c + H2O + methanol | capsulatus_p | - | ((capsulatus_MCA1796 and capsulatus_MCA1797 and capsulatus_MCA1798) or (capsulatus_MCA2853 and capsulatus_MCA2854 and capsulatus_MCA2855)) and capsulatus_MCA0295 | - Closed in the default model.